D-Glutamine and D-glutamate metabolism in Aggregatibacter actinomycetemcomitans serotype C (strain D11S-1)
Subsystem of Path2Models BMID000000141906, a genome-scale metabolic model of Aggregatibacter actinomycetemcomitans serotype C (strain D11S-1). It holds 6 reactions and 11 genes.
The model assigns no subsystems; reactions are grouped by the KEGG pathway of their KEGG reaction, so a group may be only a fragment of its pathway. Arrows are two-way because the pipeline did not curate directions.

1. UDP-N-acetylmuramoyl-L-alanine:D-glutamate ligase(ADP-forming) (MNXR5205_i), EC 6.3.2.9
   H(+) + ADP + phosphate + UDP-N-acetylmuramoyl-L-alanyl-D-glutamate(4-) ⇌ UDP-N-acetylmuramoyl-L-alaninate(3-) + ATP + D-glutamate  (intracellular)
   Genes: D11S_0784 or MetaCyc_GJBF_784_MONOMER

2. glutamate racemase (MNXR31606_i), EC 5.1.1.3
   L-glutamate ⇌ D-glutamate  (intracellular)
   Genes: D11S_1455 or MetaCyc_GJBF_1453_MONOMER

3. UDP-N-acetylmuramate:L-alanine ligase (ADP-forming) (MNXR55986_i), EC 6.3.2.8
   H(+) + UDP-N-acetylmuramoyl-L-alaninate(3-) + ADP + phosphate ⇌ ATP + L-alanine zwitterion + UDP-N-acetyl-alpha-D-muramate  (intracellular)
   Genes: D11S_0787 or MetaCyc_GJBF_787_MONOMER

4. L-Glutamine amidohydrolase (MNXR32746_i), EC 1.4.1.13, 1.4.7.1, 3.5.1.2, 3.5.1.38, 4.3.3.6, 6.3.5.4, 6.3.5.5
   H2O + L-glutamine zwitterion ⇌ NH4(+) + L-glutamate  (intracellular)
   Genes: D11S_1485 or MetaCyc_GJBF_88_MONOMER

5. L-Glutamate:NADP+ oxidoreductase (deaminating) (MNXR33333_i), EC 1.4.1.13, 1.4.1.2, 1.4.1.3, 1.4.1.4
   H2O + NADP(+) + L-glutamate ⇌ H(+) + NH4(+) + 2-oxoglutarate + NADPH  (intracellular)
   Genes: D11S_2120 or D11S_1340 or MetaCyc_GJBF_2117_MONOMER

6. L-glutamate:NAD+ oxidoreductase (deaminating) (MNXR32818_i), EC 1.4.1.2, 1.4.1.3, 1.4.1.4
   H2O + NAD(+) + L-glutamate ⇌ H(+) + NADH(2-) + NH4(+) + 2-oxoglutarate  (intracellular)
   Genes: D11S_2120 or D11S_1340